One subsystem of Path2Models BMID000000141167, a genome-scale metabolic model of Thermobifida fusca (strain YX): 13 reactions and 25 genes.
The model assigns no subsystems; reactions are grouped by the KEGG pathway of their KEGG reaction, so a group may be only a fragment of its pathway. Arrows are two-way because the pipeline did not curate directions.

1. (S)-3-Hydroxybutanoyl-CoA hydro-lyase, EC 4.2.1.-, 4.2.1.116, 4.2.1.17, 4.2.1.55
   H2O + crotonoyl-CoA(4-) <-> (S)-3-hydroxybutanoyl-CoA(4-)  (intracellular)
   Genes: TFU_RS00325 or TFU_RS01375 or MetaCyc_GI42_1552_MONOMER

2. (S)-3-Hydroxybutanoyl-CoA:NAD+ oxidoreductase, EC 1.1.1.157, 1.1.1.211, 1.1.1.35
   H(+) + NADH(2-) + acetoacetyl-CoA(4-) <-> (S)-3-hydroxybutanoyl-CoA(4-) + NAD(+)  (intracellular)
   Genes: TFU_RS11920

3. 4-Trimethylammoniobutanal:NAD+ 1-oxidoreductase, EC 1.2.1.3, 1.2.1.47
   H2O + NAD(+) + 4-trimethylammoniobutanal <-> 2 H(+) + NADH(2-) + 4-(trimethylammonio)butanoate  (intracellular)
   Genes: TFU_RS03705 or TFU_RS12885

4. Butanoyl-CoA:(acceptor) 2,3-oxidoreductase, EC 1.3.1.44, 1.3.8.1, 1.3.99.2
   H(+) + NADH(2-) + crotonoyl-CoA(4-) <-> butanoyl-CoA + NAD(+)  (intracellular)
   Genes: TFU_RS04715 or TFU_RS06385 or TFU_RS06390 or TFU_RS07485 or TFU_RS08120 or TFU_RS09840 or TFU_RS11090 or TFU_RS12355

5. butanoyl-CoA:NADP+ 2,3-oxidoreductase, EC 1.3.1.86
   H(+) + crotonoyl-CoA(4-) + NADPH <-> butanoyl-CoA + NADP(+)  (intracellular)
   Genes: MetaCyc_GI42_964_MONOMER or MetaCyc_GI42_1295_MONOMER

6. L-erythro-3,5-diaminohexanoate:NAD+ oxidoreductase (deaminating), EC 1.4.1.11, 1.4.1.-
   H(+) + NADH(2-) + NH4(+) + (5S)-5-amino-3-oxohexanoic acid zwitterion <-> (3S,5S)-3,5-diammoniohexanoate + H2O + NAD(+)  (intracellular)

7. (3S)-3,6-Diaminohexanoate 5,6-aminomutase, EC 5.4.3.3
   (3S)-3,6-diammoniohexanoate <-> (3S,5S)-3,5-diammoniohexanoate  (intracellular)

8. Acetyl-CoA:acetyl-CoA C-acetyltransferase, EC 2.3.1.16, 2.3.1.9
   CoA + acetoacetyl-CoA(4-) <-> 2 acetyl-CoA(4-)  (intracellular)
   Genes: TFU_RS01260 or TFU_RS02175 or TFU_RS07525 or TFU_RS11895

9. 2-Oxoadipate:lipoamde 2-oxidoreductase(decarboxylating and acceptor-succinylating), EC 1.2.4.2
   2 H(+) + 2-oxoadipate(2-) + Enzyme N6-(lipoyl)lysine <-> CO(2) + [Dihydrolipoyllysine-residue succinyltransferase] S-glutaryldihydrolipoyllysine  (intracellular)
   Genes: TFU_RS02825

10. Glutaryl-CoA:dihydrolipoamide S-succinyltransferase, EC 2.3.1.61
   dihydrolipoylprotein + glutaryl-CoA(5-) <-> CoA + [Dihydrolipoyllysine-residue succinyltransferase] S-glutaryldihydrolipoyllysine  (intracellular)
   Genes: sucB

11. Glutaryl-CoA:(acceptor) 2,3-oxidoreductase (decarboxylating), EC 1.3.8.6, 1.3.99.7
   CO(2) + crotonoyl-CoA(4-) + a reduced electron-transfer flavoprotein <-> Electron-transferring flavoprotein + glutaryl-CoA(5-)  (intracellular)
   Genes: TFU_RS05335

12. L-Lysine 2,3-aminomutase, EC 5.4.3.2
   L-lysinium(1+) <-> (3S)-3,6-diammoniohexanoate  (intracellular)
   Genes: TFU_RS01355 or MetaCyc_GI42_279_MONOMER

13. L-3-Aminobutyryl-CoA ammonia-lyase, EC 4.3.1.14
   NH4(+) + crotonoyl-CoA(4-) <-> L-3-aminobutanoyl-CoA(3-)  (intracellular)

Subsystem: Lysine degradation